L-isoleucine biosynthesis IV in Parabacteroides merdae ATCC 43184
Subsystem of Generated by homology with MetaCyc database (JunGeng/Microbiota-D3), a genome-scale metabolic model of Parabacteroides merdae ATCC 43184. It holds 3 reactions and 3 genes.

1. (S)-2-aceto-2-hydroxybutanoate synthase;acetohydroxybutanoate synthase;pyruvate:2-oxobutanoate acetaldehydetransferase (decarboxylating) (ACETOOHBUTSYN-RXN), EC 2.2.1.6
   2-oxobutanoate + H+ + pyruvate => (S)-2-aceto-2-hydroxybutanoate + CO2  (system)
   Genes: ilvB
   Rhea 27655; KEGG R08648

2. 2-aceto-2-hydroxy-butanoate:NADP+ oxidoreductase (isomerizing);2-aceto-2-hydroxy-butanoate isomeroreductase (RXN-16062), EC 1.1.1.383
   (S)-2-aceto-2-hydroxybutanoate + NADH-P-OR-NOP + H+ => (R)-2,3-dihydroxy-3-methylpentanoate + NAD(P)+  (system)
   Genes: ilvC

3. 2,3-dihydroxy-3-methylvalerate hydro-lyase;(R)-2,3-dihydroxy-3-methylpentanoate dehydratase;dihydroxy-acid dehydratase (DIHYDROXYMETVALDEHYDRAT-RXN), EC 4.2.1.9
   (R)-2,3-dihydroxy-3-methylpentanoate => (S)-3-methyl-2-oxopentanoate + H2O  (system)
   Genes: ilvD
   Rhea 27695; KEGG R05070